Pathway: Biosynthesis of secondary metabolites - Dorea longicatena (part 1 of 2)
KEGG pathway dlo01110
Organism: Dorea longicatena (Prokaryotes > Bacteria > Clostridia > Dorea)
Derived from the reference map by orthology, which does not show that the pathway is active here.
Class: Pathway map

Valine/isoleucine biosynthesis, pyruvate => valine / 2-oxobutanoate => isoleucine (module M00019, complete in this genome):
Step 1: Pyruvate <=> (S)-2-Acetolactate. (S)-2-Acetolactate + CO2 <=> 2 Pyruvate (R00226, EC 2.2.1.6). Catalysed by acetolactate synthase I/II/III large subunit: ilvB (K5I24_02280), ilvB (K5I24_03275); acetolactate synthase I/III small subunit: ilvN (K5I24_00915), ilvN (K5I24_03270).
Step 2: (S)-2-Acetolactate <=> 3-Hydroxy-3-methyl-2-oxobutanoic acid (R05071, EC 1.1.1.86). Catalysed by ketol-acid reductoisomerase: ilvC (K5I24_00920).
Step 3: 3-Hydroxy-3-methyl-2-oxobutanoic acid <=> (R)-2,3-Dihydroxy-3-methylbutanoate. (R)-2,3-Dihydroxy-3-methylbutanoate + NADP+ <=> 3-Hydroxy-3-methyl-2-oxobutanoic acid + NADPH + H+ (R04440, EC 1.1.1.86). Catalysed by ketol-acid reductoisomerase: ilvC.
  Alternative to steps 2-3: (S)-2-Acetolactate => (R)-2,3-Dihydroxy-3-methylbutanoate. (R)-2,3-Dihydroxy-3-methylbutanoate + NADP+ <=> (S)-2-Acetolactate + NADPH + H+ (R04439, EC 1.1.1.86). Catalysed by ketol-acid reductoisomerase: ilvC.
Step 4: (R)-2,3-Dihydroxy-3-methylbutanoate <=> 3-Methyl-2-oxobutanoic acid. (R)-2,3-Dihydroxy-3-methylbutanoate <=> 3-Methyl-2-oxobutanoic acid + H2O (R04441, EC 4.2.1.9). Catalysed by dihydroxy-acid dehydratase: ilvD (K5I24_02285).
Step 5: 3-Methyl-2-oxobutanoic acid <=> L-Valine. L-Valine + 2-Oxoglutarate <=> 3-Methyl-2-oxobutanoic acid + L-Glutamate (R01214, EC 2.6.1.42). Catalysed by branched-chain amino acid aminotransferase: K5I24_03265.
Step 6: New starting compound: 2-Oxobutanoate <=> (S)-2-Aceto-2-hydroxybutanoate. Pyruvate + 2-Oxobutanoate <=> (S)-2-Aceto-2-hydroxybutanoate + CO2 (R08648, EC 2.2.1.6). Catalysed by acetolactate synthase I/II/III large subunit: ilvB; acetolactate synthase I/III small subunit: ilvN.
Step 7: (S)-2-Aceto-2-hydroxybutanoate <=> (R)-3-Hydroxy-3-methyl-2-oxopentanoate (R05069, EC 1.1.1.86). Catalysed by ketol-acid reductoisomerase: ilvC.
Step 8: (R)-3-Hydroxy-3-methyl-2-oxopentanoate <=> (R)-2,3-Dihydroxy-3-methylpentanoate. (R)-2,3-Dihydroxy-3-methylpentanoate + NADP+ <=> (R)-3-Hydroxy-3-methyl-2-oxopentanoate + NADPH + H+ (R05068, EC 1.1.1.86). Catalysed by ketol-acid reductoisomerase: ilvC.
Step 9: (R)-2,3-Dihydroxy-3-methylpentanoate <=> (S)-3-Methyl-2-oxopentanoic acid. (R)-2,3-Dihydroxy-3-methylpentanoate <=> (S)-3-Methyl-2-oxopentanoic acid + H2O (R05070, EC 4.2.1.9). Catalysed by dihydroxy-acid dehydratase: ilvD.
Step 10: (S)-3-Methyl-2-oxopentanoic acid <=> L-Isoleucine. L-Isoleucine + 2-Oxoglutarate <=> (S)-3-Methyl-2-oxopentanoic acid + L-Glutamate (R02199, EC 2.6.1.42). Catalysed by branched-chain amino acid aminotransferase: K5I24_03265.

Histidine biosynthesis, PRPP => histidine (module M00026, complete in this genome):
Step 1: 5-Phospho-alpha-D-ribose 1-diphosphate <=> 1-(5-Phospho-D-ribosyl)-ATP. 1-(5-Phospho-D-ribosyl)-ATP + Diphosphate <=> ATP + 5-Phospho-alpha-D-ribose 1-diphosphate (R01071, EC 2.4.2.17). Catalysed by ATP phosphoribosyltransferase: hisG (K5I24_01255); ATP phosphoribosyltransferase regulatory subunit: hisZ (K5I24_01250).
Step 2: 1-(5-Phospho-D-ribosyl)-ATP <=> Phosphoribosyl-AMP. 1-(5-Phospho-D-ribosyl)-ATP + H2O <=> Phosphoribosyl-AMP + Diphosphate (R04035, EC 3.6.1.31). Catalysed by phosphoribosyl-AMP cyclohydrolase / phosphoribosyl-ATP pyrophosphohydrolase: hisIE (K5I24_01270).
Step 3: Phosphoribosyl-AMP <=> 5-(5-Phospho-D-ribosylaminoformimino)-1-(5-phosphoribosyl)-imidazole-4-carboxamide. Phosphoribosyl-AMP + H2O <=> 5-(5-Phospho-D-ribosylaminoformimino)-1-(5-phosphoribosyl)-imidazole-4-carboxamide (R04037, EC 3.5.4.19). Catalysed by phosphoribosyl-AMP cyclohydrolase / phosphoribosyl-ATP pyrophosphohydrolase: hisIE.
Step 4: 5-(5-Phospho-D-ribosylaminoformimino)-1-(5-phosphoribosyl)-imidazole-4-carboxamide <=> N-(5'-Phospho-D-1'-ribulosylformimino)-5-amino-1-(5''-phospho-D-ribosyl)-4-imidazolecarboxamide (R04640, EC 5.3.1.16). Catalysed by phosphoribosylformimino-5-aminoimidazole carboxamide ribotide isomerase: hisA (K5I24_04315).
Step 5: N-(5'-Phospho-D-1'-ribulosylformimino)-5-amino-1-(5''-phospho-D-ribosyl)-4-imidazolecarboxamide <=> D-erythro-1-(Imidazol-4-yl)glycerol 3-phosphate. N-(5'-Phospho-D-1'-ribulosylformimino)-5-amino-1-(5''-phospho-D-ribosyl)-4-imidazolecarboxamide + L-Glutamine <=> D-erythro-1-(Imidazol-4-yl)glycerol 3-phosphate + 1-(5'-Phosphoribosyl)-5-amino-4-imidazolecarboxamide + L-Glutamate (R04558, EC 4.3.2.10). Catalysed by imidazole glycerol-phosphate synthase subunit HisF: hisF (K5I24_15750); imidazole glycerol-phosphate synthase subunit HisH: hisH (K5I24_15745).
Step 6: D-erythro-1-(Imidazol-4-yl)glycerol 3-phosphate <=> 3-(Imidazol-4-yl)-2-oxopropyl phosphate. D-erythro-1-(Imidazol-4-yl)glycerol 3-phosphate <=> 3-(Imidazol-4-yl)-2-oxopropyl phosphate + H2O (R03457, EC 4.2.1.19). Catalysed by imidazoleglycerol-phosphate dehydratase: hisB (K5I24_01265).
Step 7: 3-(Imidazol-4-yl)-2-oxopropyl phosphate <=> L-Histidinol phosphate. L-Histidinol phosphate + 2-Oxoglutarate <=> 3-(Imidazol-4-yl)-2-oxopropyl phosphate + L-Glutamate (R03243, EC 2.6.1.9). Catalysed by histidinol-phosphate aminotransferase: hisC (K5I24_16245).
Step 8: L-Histidinol phosphate <=> L-Histidinol. L-Histidinol phosphate + H2O <=> L-Histidinol + Orthophosphate (R03013, EC 3.1.3.15). Catalysed by histidinol-phosphatase (PHP family): K5I24_00860.
Step 9: L-Histidinol <=> L-Histidinal. L-Histidinol + NAD+ <=> L-Histidinal + NADH + H+ (R03012, EC 1.1.1.23). Catalysed by histidinol dehydrogenase: hisD (K5I24_01260).
Step 10: L-Histidinal <=> L-Histidine. L-Histidinal + H2O + NAD+ <=> L-Histidine + NADH + H+ (R01163, EC 1.1.1.23). Catalysed by histidinol dehydrogenase: hisD.

Lysine biosynthesis, DAP aminotransferase pathway, aspartate => lysine (module M00527, complete in this genome):
Step 1: L-Aspartate <=> 4-Phospho-L-aspartate. ATP + L-Aspartate <=> ADP + 4-Phospho-L-aspartate (R00480, EC 2.7.2.4). Catalysed by aspartate kinase: K5I24_01410, K5I24_04295.
Step 2: 4-Phospho-L-aspartate <=> L-Aspartate 4-semialdehyde. L-Aspartate 4-semialdehyde + Orthophosphate + NADP+ <=> 4-Phospho-L-aspartate + NADPH + H+ (R02291, EC 1.2.1.11). Catalysed by aspartate-semialdehyde dehydrogenase: asd (K5I24_00470).
Step 3: L-Aspartate 4-semialdehyde <=> (2S,4S)-4-Hydroxy-2,3,4,5-tetrahydrodipicolinate. L-Aspartate 4-semialdehyde + Pyruvate <=> (2S,4S)-4-Hydroxy-2,3,4,5-tetrahydrodipicolinate + H2O (R10147, EC 4.3.3.7). Catalysed by 4-hydroxy-tetrahydrodipicolinate synthase: dapA (K5I24_04335), dapA (K5I24_14345).
Step 4: (2S,4S)-4-Hydroxy-2,3,4,5-tetrahydrodipicolinate <=> 2,3,4,5-Tetrahydrodipicolinate. 2,3,4,5-Tetrahydrodipicolinate + NAD+ + H2O <=> (2S,4S)-4-Hydroxy-2,3,4,5-tetrahydrodipicolinate + NADH + H+ (R04198, EC 1.17.1.8). Catalysed by 4-hydroxy-tetrahydrodipicolinate reductase: dapB (K5I24_04330), dapB (K5I24_05340). Alternatively: 2,3,4,5-Tetrahydrodipicolinate + NADP+ + H2O <=> (2S,4S)-4-Hydroxy-2,3,4,5-tetrahydrodipicolinate + NADPH + H+ (R04199, EC 1.17.1.8). Catalysed by 4-hydroxy-tetrahydrodipicolinate reductase: dapB.
Step 5: 2,3,4,5-Tetrahydrodipicolinate <=> LL-2,6-Diaminoheptanedioate. LL-2,6-Diaminoheptanedioate + 2-Oxoglutarate <=> 2,3,4,5-Tetrahydrodipicolinate + L-Glutamate + H2O (R07613, EC 2.6.1.83). Catalysed by LL-diaminopimelate aminotransferase: K5I24_14075.
Step 6: LL-2,6-Diaminoheptanedioate <=> meso-2,6-Diaminoheptanedioate (R02735, EC 5.1.1.7). Catalysed by diaminopimelate epimerase: dapF (K5I24_14070), dapF (K5I24_15775).
Step 7: meso-2,6-Diaminoheptanedioate <=> L-Lysine. meso-2,6-Diaminoheptanedioate <=> L-Lysine + CO2 (R00451, EC 4.1.1.20). Catalysed by diaminopimelate decarboxylase: K5I24_02085.

Threonine biosynthesis, aspartate => homoserine => threonine (module M00018, complete in this genome):
Step 1: L-Aspartate <=> 4-Phospho-L-aspartate. Reaction R00480 (K5I24_01410, K5I24_04295), as in step 1 of module M00527.
Step 2: 4-Phospho-L-aspartate <=> L-Aspartate 4-semialdehyde. Reaction R02291 (asd), as in step 2 of module M00527.
Step 3: L-Aspartate 4-semialdehyde <=> L-Homoserine. L-Homoserine + NAD+ <=> L-Aspartate 4-semialdehyde + NADH + H+ (R01773, EC 1.1.1.3). Catalysed by homoserine dehydrogenase: K5I24_03315, K5I24_04300. Alternatively: L-Homoserine + NADP+ <=> L-Aspartate 4-semialdehyde + NADPH + H+ (R01775, EC 1.1.1.3). Catalysed by homoserine dehydrogenase: K5I24_03315, K5I24_04300.
Step 4: L-Homoserine <=> O-Phospho-L-homoserine. ATP + L-Homoserine <=> ADP + O-Phospho-L-homoserine (R01771, EC 2.7.1.39). Catalysed by phosphoserine / homoserine phosphotransferase: thrH (K5I24_07525).
Step 5: O-Phospho-L-homoserine <=> L-Threonine. O-Phospho-L-homoserine + H2O <=> L-Threonine + Orthophosphate (R01466, EC 4.2.3.1). Catalysed by threonine synthase: thrC (K5I24_04660).

Pantothenate biosynthesis, valine/L-aspartate => pantothenate (module M00119, complete in this genome):
Step 1: L-Valine <=> 3-Methyl-2-oxobutanoic acid. Reaction R01214 (K5I24_03265), as in step 5 of module M00019.
Step 2: 3-Methyl-2-oxobutanoic acid <=> 2-Dehydropantoate. 5,10-Methylenetetrahydrofolate + 3-Methyl-2-oxobutanoic acid + H2O <=> Tetrahydrofolate + 2-Dehydropantoate (R01226, EC 2.1.2.11). Catalysed by 3-methyl-2-oxobutanoate hydroxymethyltransferase: panB (K5I24_07810).
Step 3: 2-Dehydropantoate <=> (R)-Pantoate. (R)-Pantoate + NADP+ <=> 2-Dehydropantoate + NADPH + H+ (R02472, EC 1.1.1.169). Catalysed by 2-dehydropantoate 2-reductase: K5I24_07435, K5I24_16420.
Step 4: New starting compound: L-Aspartate <=> beta-Alanine. L-Aspartate <=> beta-Alanine + CO2 (R00489, EC 4.1.1.11). Catalysed by aspartate 1-decarboxylase: K5I24_06390, K5I24_07795.
Step 5: (R)-Pantoate + beta-Alanine <=> Pantothenate. ATP + (R)-Pantoate + beta-Alanine <=> AMP + Diphosphate + Pantothenate (R02473, EC 6.3.2.1). Catalysed by pantoate--beta-alanine ligase: panC (K5I24_06395), panC (K5I24_07800).

Leucine biosynthesis, 2-oxoisovalerate => 2-oxoisocaproate (module M00432, complete in this genome):
Step 1: 3-Methyl-2-oxobutanoic acid + Acetyl-CoA <=> alpha-Isopropylmalate. alpha-Isopropylmalate + CoA <=> Acetyl-CoA + 3-Methyl-2-oxobutanoic acid + H2O (R01213, EC 2.3.3.13). Catalysed by 2-isopropylmalate synthase: K5I24_00560.
Step 2: alpha-Isopropylmalate <=> (2R,3S)-3-Isopropylmalate. alpha-Isopropylmalate <=> 2-Isopropylmaleate + H2O (R03968, EC 4.2.1.33). Catalysed by 3-isopropylmalate/(R)-2-methylmalate dehydratase large subunit: leuC (K5I24_04670); 3-isopropylmalate/(R)-2-methylmalate dehydratase small subunit: K5I24_04665. Then: (2R,3S)-3-Isopropylmalate <=> 2-Isopropylmaleate + H2O (R04001, EC 4.2.1.33). Catalysed by 3-isopropylmalate/(R)-2-methylmalate dehydratase large subunit: leuC; 3-isopropylmalate/(R)-2-methylmalate dehydratase small subunit: K5I24_04665.
Step 3: (2R,3S)-3-Isopropylmalate => 4-Methyl-2-oxopentanoate. (2R,3S)-3-Isopropylmalate + NAD+ <=> (2S)-2-Isopropyl-3-oxosuccinate + NADH + H+ (R04426, EC 1.1.1.85). Catalysed by 3-isopropylmalate dehydrogenase: leuB (K5I24_02290). Then: 4-Methyl-2-oxopentanoate + CO2 <=> (2S)-2-Isopropyl-3-oxosuccinate (R01652). Non-enzymatic.

dTDP-L-Rha biosynthesis, Glc-1P => dTDP-L-Rha (module M00793, complete in this genome):
Step 1: D-Glucose 1-phosphate <=> dTDP-glucose. dTTP + D-Glucose 1-phosphate <=> Diphosphate + dTDP-glucose (R02328, EC 2.7.7.24). Catalysed by glucose-1-phosphate thymidylyltransferase: rfbA (K5I24_03765).
Step 2: dTDP-glucose <=> dTDP-4-oxo-6-deoxy-D-glucose. dTDP-glucose <=> dTDP-4-oxo-6-deoxy-D-glucose + H2O (R06513, EC 4.2.1.46). Catalysed by dTDP-glucose 4,6-dehydratase: rfbB (K5I24_03760).
Step 3: dTDP-4-oxo-6-deoxy-D-glucose <=> dTDP-4-dehydro-beta-L-rhamnose (R06514, EC 5.1.3.13). Catalysed by dTDP-4-dehydrorhamnose 3,5-epimerase: rfbC (K5I24_03750).
Step 4: dTDP-4-dehydro-beta-L-rhamnose <=> dTDP-L-rhamnose. dTDP-L-rhamnose + NADP+ <=> dTDP-4-dehydro-beta-L-rhamnose + NADPH + H+ (R02777, EC 1.1.1.133). Catalysed by dTDP-4-dehydrorhamnose reductase: rfbD (K5I24_01290), rfbD (K5I24_03755).

Cysteine biosynthesis, serine => cysteine (module M00021, complete in this genome):
Step 1: L-Serine <=> O-Acetyl-L-serine. L-Serine + Acetyl-CoA <=> O-Acetyl-L-serine + CoA (R00586, EC 2.3.1.30). Catalysed by serine O-acetyltransferase: cysE (K5I24_00070).
Step 2: O-Acetyl-L-serine + Hydrogen sulfide <=> L-Cysteine. O-Acetyl-L-serine + Hydrogen sulfide <=> L-Cysteine + Acetate (R00897, EC 2.5.1.47). Catalysed by cysteine synthase: cysK (K5I24_13760).

Riboflavin biosynthesis, plants and bacteria, GTP => riboflavin/FMN/FAD (module M00125, partly present):
Step 1: GTP <=> 2,5-Diamino-6-(5-phospho-D-ribosylamino)pyrimidin-4(3H)-one. GTP + 4 H2O <=> Formate + 2,5-Diamino-6-(5-phospho-D-ribosylamino)pyrimidin-4(3H)-one + 2 Orthophosphate (R00425, EC 3.5.4.25). Catalysed by 3,4-dihydroxy 2-butanone 4-phosphate synthase / GTP cyclohydrolase II: K5I24_07695.
Step 2: 2,5-Diamino-6-(5-phospho-D-ribosylamino)pyrimidin-4(3H)-one <=> 5-Amino-6-(5'-phosphoribosylamino)uracil. 2,5-Diamino-6-(5-phospho-D-ribosylamino)pyrimidin-4(3H)-one + H2O <=> 5-Amino-6-(5'-phosphoribosylamino)uracil + Ammonia (R03459, EC 3.5.4.26). Catalysed by diaminohydroxyphosphoribosylaminopyrimidine deaminase / 5-amino-6-(5-phosphoribosylamino)uracil reductase: ribD (K5I24_07705).
Step 3: 5-Amino-6-(5'-phosphoribosylamino)uracil <=> 5-Amino-6-(5'-phospho-D-ribitylamino)uracil. 5-Amino-6-(5'-phospho-D-ribitylamino)uracil + NADP+ <=> 5-Amino-6-(5'-phosphoribosylamino)uracil + NADPH + H+ (R03458, EC 1.1.1.193). Catalysed by diaminohydroxyphosphoribosylaminopyrimidine deaminase / 5-amino-6-(5-phosphoribosylamino)uracil reductase: ribD.
Step 4: 5-Amino-6-(5'-phospho-D-ribitylamino)uracil <=> 5-Amino-6-(1-D-ribitylamino)uracil. Reaction R07280. No gene is listed for this step.
Step 5: New starting compound: D-Ribulose 5-phosphate <=> L-3,4-Dihydroxybutan-2-one 4-phosphate. D-Ribulose 5-phosphate <=> L-3,4-Dihydroxybutan-2-one 4-phosphate + Formate (R07281, EC 4.1.99.12). Catalysed by 3,4-dihydroxy 2-butanone 4-phosphate synthase / GTP cyclohydrolase II: K5I24_07695.
Step 6: 5-Amino-6-(1-D-ribitylamino)uracil + L-3,4-Dihydroxybutan-2-one 4-phosphate <=> 6,7-Dimethyl-8-(D-ribityl)lumazine. 5-Amino-6-(1-D-ribitylamino)uracil + L-3,4-Dihydroxybutan-2-one 4-phosphate <=> 6,7-Dimethyl-8-(D-ribityl)lumazine + 2 H2O + Orthophosphate (R04457, EC 2.5.1.78). Catalysed by 6,7-dimethyl-8-ribityllumazine synthase: ribE (K5I24_07690).
Step 7: 6,7-Dimethyl-8-(D-ribityl)lumazine <=> Riboflavin. 2 6,7-Dimethyl-8-(D-ribityl)lumazine <=> Riboflavin + 5-Amino-6-(1-D-ribitylamino)uracil (R00066, EC 2.5.1.9). Catalysed by riboflavin synthase: ribE (K5I24_07700).
Step 8: Riboflavin <=> FMN. ATP + Riboflavin <=> ADP + FMN (R00549, EC 2.7.1.26). Catalysed by riboflavin kinase / FMN adenylyltransferase: K5I24_00995.
Step 9: FMN <=> FAD. ATP + FMN <=> Diphosphate + FAD (R00161, EC 2.7.7.2). Catalysed by riboflavin kinase / FMN adenylyltransferase: K5I24_00995.

C5 isoprenoid biosynthesis, non-mevalonate pathway (module M00096, partly present):
Step 1: D-Glyceraldehyde 3-phosphate + Pyruvate <=> 1-Deoxy-D-xylulose 5-phosphate. Pyruvate + D-Glyceraldehyde 3-phosphate <=> 1-Deoxy-D-xylulose 5-phosphate + CO2 (R05636, EC 2.2.1.7). Catalysed by 1-deoxy-D-xylulose-5-phosphate synthase: dxs (K5I24_01080), K5I24_11000.
Step 2: 1-Deoxy-D-xylulose 5-phosphate <=> 2-C-Methyl-D-erythritol 4-phosphate. 2-C-Methyl-D-erythritol 4-phosphate + NADP+ <=> 1-Deoxy-D-xylulose 5-phosphate + NADPH + H+ (R05688, EC 1.1.1.267). Catalysed by 1-deoxy-D-xylulose-5-phosphate reductoisomerase: K5I24_02790.
Step 3: 2-C-Methyl-D-erythritol 4-phosphate <=> 4-(Cytidine 5'-diphospho)-2-C-methyl-D-erythritol. 2-C-Methyl-D-erythritol 4-phosphate + CTP <=> 4-(Cytidine 5'-diphospho)-2-C-methyl-D-erythritol + Diphosphate (R05633, EC 2.7.7.60). Catalysed by 2-C-methyl-D-erythritol 4-phosphate cytidylyltransferase: ispD (K5I24_03870), ispD (K5I24_06515).
Step 4: 4-(Cytidine 5'-diphospho)-2-C-methyl-D-erythritol <=> 2-Phospho-4-(cytidine 5'-diphospho)-2-C-methyl-D-erythritol. 4-(Cytidine 5'-diphospho)-2-C-methyl-D-erythritol + ATP <=> 2-Phospho-4-(cytidine 5'-diphospho)-2-C-methyl-D-erythritol + ADP (R05634, EC 2.7.1.148). Catalysed by 4-diphosphocytidyl-2-C-methyl-D-erythritol kinase: ispE (K5I24_08730).
Step 5: 2-Phospho-4-(cytidine 5'-diphospho)-2-C-methyl-D-erythritol <=> 2-C-Methyl-D-erythritol 2,4-cyclodiphosphate. 2-Phospho-4-(cytidine 5'-diphospho)-2-C-methyl-D-erythritol <=> 2-C-Methyl-D-erythritol 2,4-cyclodiphosphate + CMP (R05637, EC 4.6.1.12). Catalysed by 2-C-methyl-D-erythritol 2,4-cyclodiphosphate synthase: ispF (K5I24_00050).
Step 6: 2-C-Methyl-D-erythritol 2,4-cyclodiphosphate <=> 1-Hydroxy-2-methyl-2-butenyl 4-diphosphate. 2-C-Methyl-D-erythritol 2,4-cyclodiphosphate + 2 Reduced ferredoxin <=> 1-Hydroxy-2-methyl-2-butenyl 4-diphosphate + H2O + 2 Oxidized ferredoxin (R08689, EC 1.17.7.1). Catalysed by (E)-4-hydroxy-3-methylbut-2-enyl-diphosphate synthase: ispG (K5I24_16290). Alternatively: 1-Hydroxy-2-methyl-2-butenyl 4-diphosphate + H2O + Oxidized flavodoxin <=> 2-C-Methyl-D-erythritol 2,4-cyclodiphosphate + Reduced flavodoxin (R10859, EC 1.17.7.3). Catalysed by (E)-4-hydroxy-3-methylbut-2-enyl-diphosphate synthase: ispG.
Step 7: 1-Hydroxy-2-methyl-2-butenyl 4-diphosphate <=> Isopentenyl diphosphate. 1-Hydroxy-2-methyl-2-butenyl 4-diphosphate + 2 Reduced ferredoxin + 2 H+ <=> Isopentenyl diphosphate + 2 Oxidized ferredoxin + H2O (R05884, EC 1.17.7.4). Catalysed by 4-hydroxy-3-methylbut-2-en-1-yl diphosphate reductase: ispH (K5I24_00620).
Step 8: Isopentenyl diphosphate <=> Dimethylallyl diphosphate. Reaction R01123. No gene is listed for this step.

Shikimate pathway, phosphoenolpyruvate + erythrose-4P => chorismate (module M00022, partly present):
Step 1: Phosphoenolpyruvate + D-Erythrose 4-phosphate <=> 2-Dehydro-3-deoxy-D-arabino-heptonate 7-phosphate. Phosphoenolpyruvate + D-Erythrose 4-phosphate + H2O <=> 2-Dehydro-3-deoxy-D-arabino-heptonate 7-phosphate + Orthophosphate (R01826, EC 2.5.1.54). Catalysed by 3-deoxy-7-phosphoheptulonate synthase: K5I24_16255; 3-deoxy-7-phosphoheptulonate synthase: aroF (K5I24_10915); 3-deoxy-7-phosphoheptulonate synthase / chorismate mutase: K5I24_12760, K5I24_13390.
Step 2: 2-Dehydro-3-deoxy-D-arabino-heptonate 7-phosphate <=> 3-Dehydroquinate. 2-Dehydro-3-deoxy-D-arabino-heptonate 7-phosphate <=> 3-Dehydroquinate + Orthophosphate (R03083, EC 4.2.3.4). Catalysed by 3-dehydroquinate synthase: aroB (K5I24_10910).
Step 3: 3-Dehydroquinate <=> 3-Dehydroshikimate. 3-Dehydroquinate <=> 3-Dehydroshikimate + H2O (R03084, EC 4.2.1.10). Catalysed by 3-dehydroquinate dehydratase I: aroD (K5I24_02210).
Step 4: 3-Dehydroshikimate <=> Shikimate. Reaction R02413. No gene is listed for this step.
Step 5: Shikimate <=> Shikimate 3-phosphate. ATP + Shikimate <=> ADP + Shikimate 3-phosphate (R02412, EC 2.7.1.71). Catalysed by shikimate kinase: K5I24_03235, K5I24_11120.
Step 6: Shikimate 3-phosphate <=> 5-O-(1-Carboxyvinyl)-3-phosphoshikimate. Phosphoenolpyruvate + Shikimate 3-phosphate <=> Orthophosphate + 5-O-(1-Carboxyvinyl)-3-phosphoshikimate (R03460, EC 2.5.1.19). Catalysed by 3-phosphoshikimate 1-carboxyvinyltransferase: aroA (K5I24_04485).
Step 7: 5-O-(1-Carboxyvinyl)-3-phosphoshikimate <=> Chorismate. 5-O-(1-Carboxyvinyl)-3-phosphoshikimate <=> Chorismate + Orthophosphate (R01714, EC 4.2.3.5). Catalysed by chorismate synthase: aroC (K5I24_02320).

Ornithine-ammonia cycle (module M00978, partly present):
Step 1: Ammonia <=> L-Glutamine. ATP + L-Glutamate + Ammonia <=> ADP + Orthophosphate + L-Glutamine (R00253, EC 6.3.1.2). Catalysed by glutamine synthetase: K5I24_12265, glnA (K5I24_14060).
Step 2: L-Glutamine <=> Carbamoyl phosphate. 2 ATP + L-Glutamine + HCO3- + H2O <=> 2 ADP + Orthophosphate + L-Glutamate + Carbamoyl phosphate (R00575, EC 6.3.5.5). Catalysed by carbamoyl-phosphate synthase large subunit: carB (K5I24_02500); carbamoyl-phosphate synthase small subunit: K5I24_02505.
Step 3: Carbamoyl phosphate <=> L-Citrulline. Carbamoyl phosphate + L-Ornithine <=> Orthophosphate + L-Citrulline (R01398, EC 2.1.3.3). Catalysed by ornithine carbamoyltransferase: argF (K5I24_11175).
Step 4: L-Citrulline <=> N-(L-Arginino)succinate. ATP + L-Citrulline + L-Aspartate <=> AMP + Diphosphate + N-(L-Arginino)succinate (R01954, EC 6.3.4.5). Catalysed by argininosuccinate synthase: K5I24_16100.
Step 5: N-(L-Arginino)succinate <=> L-Arginine. N-(L-Arginino)succinate <=> Fumarate + L-Arginine (R01086, EC 4.3.2.1). Catalysed by argininosuccinate lyase: argH (K5I24_00465).
Step 6: L-Arginine <=> CO2 + Ammonia. Reaction R13308. No gene is listed for this step.

Trehalose biosynthesis, D-glucose-1P => trehalose (module M00565, partly present):
Step 1: D-Glucose 1-phosphate <=> ADP-glucose. ATP + D-Glucose 1-phosphate <=> Diphosphate + ADP-glucose (R00948, EC 2.7.7.27). Catalysed by glucose-1-phosphate adenylyltransferase: K5I24_03280, glgD (K5I24_03285), glgD (K5I24_09330), K5I24_09335.
Step 2: ADP-glucose <=> Amylose. ADP-glucose + Amylose <=> ADP + Amylose (R02421, EC 2.4.1.21). Catalysed by starch synthase: glgA (K5I24_01115).
Step 3: Amylose <=> Starch (R02110, EC 2.4.1.18). Catalysed by 1,4-alpha-glucan branching enzyme: glgB (K5I24_10665), glgB (K5I24_16750).
Step 4: Starch <=> Maltodextrin. Starch + n H2O <=> (n+1) Maltodextrin (R11261, EC 3.2.1.68). Catalysed by isoamylase: K5I24_02365.
Step 5: Maltodextrin <=> 1-alpha-D-[(1->4)-alpha-D-Glucosyl](n-1)-alpha-D-glucopyranoside. Reaction R01824. No gene is listed for this step.
Step 6: 1-alpha-D-[(1->4)-alpha-D-Glucosyl](n-1)-alpha-D-glucopyranoside <=> alpha,alpha-Trehalose. Reaction R11256. No gene is listed for this step.

C10-C20 isoprenoid biosynthesis, bacteria (module M00364, partly present):
Step 1: Dimethylallyl diphosphate + Isopentenyl diphosphate <=> Geranyl diphosphate. Dimethylallyl diphosphate + Isopentenyl diphosphate <=> Diphosphate + Geranyl diphosphate (R01658, EC 2.5.1.1). Catalysed by geranylgeranyl diphosphate synthase, type II: K5I24_01075.
Step 2: Geranyl diphosphate + Isopentenyl diphosphate <=> trans,trans-Farnesyl diphosphate. Geranyl diphosphate + Isopentenyl diphosphate <=> Diphosphate + trans,trans-Farnesyl diphosphate (R02003, EC 2.5.1.10). Catalysed by geranylgeranyl diphosphate synthase, type II: K5I24_01075.
Step 3: trans,trans-Farnesyl diphosphate + Isopentenyl diphosphate <=> Geranylgeranyl diphosphate. trans,trans-Farnesyl diphosphate + Isopentenyl diphosphate <=> Diphosphate + Geranylgeranyl diphosphate (R02061, EC 2.5.1.29). Catalysed by geranylgeranyl diphosphate synthase, type II: K5I24_01075.

Further reactions:
  trans-Anhydromevalonate 5-phosphate <=> Isopentenyl phosphate. trans-Anhydromevalonate 5-phosphate <=> Isopentenyl phosphate + CO2 (R12895, EC 4.1.1.126). Catalysed by flavin prenyltransferase: K5I24_09490.
  L-Glutamate <=> L-Glutamyl-tRNA(Glu). tRNA(Glu) + L-Glutamate + ATP <=> L-Glutamyl-tRNA(Glu) + Diphosphate + AMP (R05578, EC 6.1.1.17). Catalysed by glutamyl-tRNA synthetase: gltX (K5I24_02385).
  2-Phosphoglycolate <=> Glycolate. 2-Phosphoglycolate + H2O <=> Glycolate + Orthophosphate (R01334, EC 3.1.3.18). Catalysed by phosphoglycolate phosphatase: K5I24_00910, K5I24_03425, K5I24_05330, K5I24_07685.
  Glycine <=> L-Serine. 5,10-Methylenetetrahydrofolate + Glycine + H2O <=> Tetrahydrofolate + L-Serine (R00945, EC 2.1.2.1). Catalysed by glycine hydroxymethyltransferase: K5I24_03120, K5I24_16715.
  Glycine <=> Ammonia. Glycine + Tetrahydrofolate + NAD+ <=> 5,10-Methylenetetrahydrofolate + Ammonia + CO2 + NADH + H+ (R01221, EC 1.4.1.27). Catalysed by glycine cleavage system P protein (glycine dehydrogenase) subunit 1: gcvPA (K5I24_16730); glycine cleavage system P protein (glycine dehydrogenase) subunit 2: gcvPB (K5I24_16735); dihydrolipoyl dehydrogenase: lpdA (K5I24_16745); glycine cleavage system T protein (aminomethyltransferase): gcvT (K5I24_16720); glycine cleavage system H protein: gcvH (K5I24_16725).
  4-Hydroxy-3-polyprenylbenzoate <=> 2-Polyprenylphenol. 2-Polyprenylphenol + CO2 <=> 4-Hydroxy-3-polyprenylbenzoate (R04985, EC 4.1.1.98). Catalysed by flavin prenyltransferase: K5I24_09490.
  Anthraniloyl-CoA <=> 2-Methylquinolin-4-ol. Anthraniloyl-CoA + 2 Malonyl-CoA <=> 2-Methylquinolin-4-ol + 3 CO2 + 3 CoA (R12049, EC 2.3.1.-). Catalysed by acyl carrier protein: acpP (K5I24_01980), K5I24_12405.
  L-Methionine <=> S-Adenosyl-L-methionine. Orthophosphate + Diphosphate + S-Adenosyl-L-methionine <=> ATP + L-Methionine + H2O (R00177, EC 2.5.1.6). Catalysed by S-adenosylmethionine synthetase: metK (K5I24_05705), metK (K5I24_11135).
  Acetyl-CoA + Oxaloacetate <=> Citrate. Citrate + CoA <=> Acetyl-CoA + H2O + Oxaloacetate (R00351, EC 2.3.3.1, 2.3.3.3, 2.3.3.5). Catalysed by citrate synthase: K5I24_15360; 2-methylcitrate synthase: K5I24_09440; citrate (Re)-synthase: K5I24_01955.
  Chorismate <=> Prephenate (R01715, EC 5.4.99.5). Catalysed by 3-deoxy-7-phosphoheptulonate synthase / chorismate mutase: K5I24_12760, K5I24_13390; chorismate mutase / prephenate dehydratase: pheA (K5I24_02160), K5I24_14490.
  Prephenate <=> Phenylpyruvate. Prephenate <=> Phenylpyruvate + H2O + CO2 (R01373, EC 4.2.1.51). Catalysed by chorismate mutase / prephenate dehydratase: pheA, K5I24_14490.
  Phenylpyruvate <=> L-Phenylalanine. L-Phenylalanine + 2-Oxoglutarate <=> Phenylpyruvate + L-Glutamate (R00694, EC 2.6.1.1, 2.6.1.9). Catalysed by histidinol-phosphate aminotransferase: hisC; aspartate aminotransferase: K5I24_16240.
  L-Arogenate <=> L-Phenylalanine. L-Arogenate <=> L-Phenylalanine + H2O + CO2 (R00691, EC 4.2.1.51). Catalysed by chorismate mutase / prephenate dehydratase: pheA, K5I24_14490.
